AGORA2 Escherichia coli O104 H4 str Ec11 4987: Propanoate metabolism
Organism: Escherichia coli O104 H4 str Ec11 4987
17 reactions and 30 genes.

1. 2-Hydroxybutyrate:NAD+ Oxidoreductase (2HBO), EC 1.1.1.27
   2-Hydroxybutyrate + NAD+ <-> 2-Oxobutanoate + H+ + NADH  (cytosol)
   Genes: BAE69_RS12050

2. 2-Oxobutanoate formate lyase (OBTFL), EC 2.3.1.54
   2-Oxobutanoate + CoA -> Formate + Propanoyl-CoA  (cytosol)
   Genes: (BAE69_RS21330 or BAE69_RS09395 or BAE69_RS14170) or BAE69_RS09395

3. Acylyl-CoA reductase (ACOAR)
   H+ + NADPH + acryloyl-CoA(4-) <-> NADP+ + Propanoyl-CoA  (cytosol)
   Genes: WP_001281381.1

4. 2-Methylcitrate Synthase (MCITS), EC 2.3.3.5
   H2O + Oxaloacetate + Propanoyl-CoA -> 2-methylcitrate(3-) + CoA + H+  (cytosol)
   Genes: (BAE69_RS18605 or WP_001285908.1) or BAE69_RS14470

5. 2-methylcitrate dehydratase (MCITD), EC 4.2.1.79
   2-methylcitrate(3-) -> (Z)-but-2-ene-1,2,3-tricarboxylate + H2O  (cytosol)
   Genes: WP_001275861.1 or BAE69_RS18610

6. 2-methylisocitrate dehydratase (MICITD), EC 4.2.1.99
   (Z)-but-2-ene-1,2,3-tricarboxylate + H2O -> (2S,3R)-3-hydroxybutane-1,2,3-tricarboxylate  (cytosol)

7. methylisocitrate lyase (MCITL2), EC 4.1.3.30
   (2S,3R)-3-hydroxybutane-1,2,3-tricarboxylate <-> Pyruvate + Succinate  (cytosol)
   Genes: WP_000052202.1 or BAE69_RS18600

8. Malonyl CoA pyruvate carboxytransferase (MALCOAPYRCT)
   Malonyl-CoA + Pyruvate <-> Acetyl-CoA + Oxaloacetate  (cytosol)
   Genes: WP_000013042.1 or BAE69_RS15895

9. S 2 Methyl 3 oxopropanoyl CoA pyruvate carboxyltransferase (PYRCT)
   (S)-methylmalonyl-CoA(5-) + Pyruvate <-> Oxaloacetate + Propanoyl-CoA  (cytosol)
   Genes: BAE69_RS15895 or WP_000013042.1

10. Propanoyl-CoA:acetyl-CoA C-acyltransferase (PPCOACAT)
   choloyl-CoA(4-) + Propanoyl-CoA <-> 3alpha,7alpha,12alpha-trihydroxy-24-oxo-5beta-cholestan-26-oyl-CoA(4-) + CoA  (cytosol)
   Genes: WP_001386606.1 or BAE69_RS18650

11. Phosphate acetyltransferase (PTA2), EC 2.3.1.8
   phosphate + Propanoyl-CoA -> CoA + Propanoyl phosphate  (cytosol)
   Genes: BAE69_RS04645 or WP_000086722.1

12. Propionate kinase (PPAKr), EC 2.7.2.1
   ADP + Propanoyl phosphate <-> ATP + Propionate  (cytosol)
   Genes: (WP_000095707.1 or BAE69_RS04640 or BAE69_RS09400) or BAE69_RS09400 or BAE69_RS09400

13. Acetate Coenzyme A Ligase (ADP-Forming) (ACCOAL), EC 6.2.1.13
   ATP + CoA + Propionate -> ADP + phosphate + Propanoyl-CoA  (cytosol)
   Genes: (WP_000078239.1 or BAE69_RS14785) and BAE69_RS18615

14. Acetyl Coenzyme A Synthase (Propionate) (ACS2), EC 6.2.1.17
   ATP + CoA + Propionate -> AMP + Propanoyl-CoA + Diphosphate  (cytosol)
   Genes: BAE69_RS18615

15. 3-Hydroxypropionate Dehydrogenase (3HPPD), EC 1.1.1.59
   3-hydroxypropionate + NAD+ <-> H+ + 3-oxopropanoate + NADH  (cytosol)
   Genes: BAE69_RS26025

16. 3-Oxopropanoate:NADP+ oxidoreductase (decarboxylating, CoA-acetylating) (MMSAD5)
   CoA + 3-oxopropanoate + NADP+ <-> H+ + Malonyl-CoA + NADPH  (cytosol)
   Genes: BAE69_RS10935 or WP_000799956.1 or WP_001289162.1

17. Acetoacetyl Coenzyme A:Acetate Coa-Transferase (AACOAT), EC 6.2.1.16
   Acetoacetate + ATP + CoA -> Acetoacetyl-CoA + AMP + Diphosphate  (cytosol)
   Genes: (WP_001295492.1 or BAE69_RS01600) and unknown gene